incomplete reductive TCA cycle in an organism or community that the file does not name
Subsystem of filtered-Reactions.tbl (DriesClose/Validation-PaRMMoSaHN), a genome-scale metabolic model of an organism or community that the file does not name. It holds 5 reactions and 7 genes.

reaction | equation | compartment | EC | gene rule | PMID
rxn00799_c0: (S)-malate hydro-lyase (fumarate-forming) | L-Malate <=> H2O + Fumarate | cytosol | 4.2.1.2 | HFBJIN_12180 or HFBJIN_16740 or HFBJIN_16900 | -
rxn00250_c0: Pyruvate:carbon-dioxide ligase (ADP-forming) | Pyruvate + ATP + H2CO3 => Phosphate + H+ + ADP + Oxaloacetate | cytosol | 6.4.1.1 | HFBJIN_25400 | -
rxn05938_c0: pyruvate ferredoxin oxidoreductase | H+ + CO2 + Acetyl-CoA + 2 Reducedferredoxin <=> Pyruvate + CoA + 2 Oxidizedferredoxin | cytosol | 1.2.7.1, 1.2.7.2 | HFBJIN_07865 or HFBJIN_09570 or HFBJIN_22190 | -
rxn10951_c0: PDH2 | 2 H+ + Pyruvate + CoA + FMN => CO2 + Acetyl-CoA + FMNH2 | cytosol | 1.2.7.1, 1.2.7.2 | HFBJIN_07865 or HFBJIN_09570 or HFBJIN_22190 | -
rxn05940_c0: 2-oxobutanoate:ferredoxin 2-oxidoreductase (CoA-propionylating) | CoA + 2-Oxobutyrate + 2 Oxidizedferredoxin => H+ + CO2 + Propionyl-CoA + 2 Reducedferredoxin | cytosol | 1.2.7.1, 1.2.7.2 | HFBJIN_07865 or HFBJIN_09570 or HFBJIN_22190 | -

Genes: HFBJIN_25400, HFBJIN_12180, HFBJIN_16740, HFBJIN_16900, HFBJIN_07865, HFBJIN_09570, HFBJIN_22190